Path2Models BMID000000140671: Butirosin and neomycin biosynthesis
Organism: Clostridium botulinum (strain Okra / Type B1)
2 reactions and 7 genes.
The model assigns no subsystems; reactions are grouped by the KEGG pathway of their KEGG reaction, so a group may be only a fragment of its pathway. Arrows are two-way because the pipeline did not curate directions.

reaction | equation | compartment | EC | gene rule | PMID
ATP:D-glucose 6-phosphotransferase | H(+) + beta-D-glucose 6-phosphate(2-) + ADP ⇌ ATP + D-glucopyranose | intracellular | 2.7.1.1, 2.7.1.2 | CLD_2951 | -
FMNH2:NADP+ oxidoreductase | 2 H(+) + flavin mononucleotide + NADPH ⇌ FMNH2 + NADP(+) | intracellular | 1.5.1.-, 1.5.1.29, 1.5.1.38, 1.5.1.39 | MetaCyc_GCNI_764_MONOMER or MetaCyc_GCNI_900_MONOMER or MetaCyc_GCNI_1945_MONOMER or MetaCyc_GCNI_3254_MONOMER or MetaCyc_GCNI_3456_MONOMER or MetaCyc_GCNI_3693_MONOMER | -